# Biosynthesis of secondary metabolites - Sulfitobacter sp. CB2047 (part 1 of 2)
KEGG pathway sulb01110
Organism: Sulfitobacter sp. CB2047 (Prokaryotes > Bacteria > Alphaproteobacteria > Sulfitobacter)
Derived from the reference map by orthology, which does not show that the pathway is active here.
Only part of this genome's gene assignments is listed here.
Class: Pathway map

[Valine/isoleucine biosynthesis, pyruvate => valine / 2-oxobutanoate => isoleucine (module M00019, complete in this genome)]
1) Pyruvate <=> (S)-2-Acetolactate. (S)-2-Acetolactate + CO2 <=> 2 Pyruvate (R00226, EC 2.2.1.6). Catalysed by acetolactate synthase I/III small subunit: ilvN (IV89_001917).
2) (S)-2-Acetolactate <=> 3-Hydroxy-3-methyl-2-oxobutanoic acid (R05071, EC 1.1.1.86). Catalysed by ketol-acid reductoisomerase: ilvC (IV89_001382).
3) 3-Hydroxy-3-methyl-2-oxobutanoic acid <=> (R)-2,3-Dihydroxy-3-methylbutanoate. (R)-2,3-Dihydroxy-3-methylbutanoate + NADP+ <=> 3-Hydroxy-3-methyl-2-oxobutanoic acid + NADPH + H+ (R04440, EC 1.1.1.86). Catalysed by ketol-acid reductoisomerase: ilvC.
Alternative to steps 2-3: (S)-2-Acetolactate => (R)-2,3-Dihydroxy-3-methylbutanoate. (R)-2,3-Dihydroxy-3-methylbutanoate + NADP+ <=> (S)-2-Acetolactate + NADPH + H+ (R04439, EC 1.1.1.86). Catalysed by ketol-acid reductoisomerase: ilvC.
4) (R)-2,3-Dihydroxy-3-methylbutanoate <=> 3-Methyl-2-oxobutanoic acid. (R)-2,3-Dihydroxy-3-methylbutanoate <=> 3-Methyl-2-oxobutanoic acid + H2O (R04441, EC 4.2.1.9). Catalysed by dihydroxy-acid dehydratase: ilvD (IV89_000538).
5) 3-Methyl-2-oxobutanoic acid <=> L-Valine. L-Valine + 2-Oxoglutarate <=> 3-Methyl-2-oxobutanoic acid + L-Glutamate (R01214, EC 2.6.1.42). Catalysed by branched-chain amino acid aminotransferase: IV89_003186.
6) New starting compound: 2-Oxobutanoate <=> (S)-2-Aceto-2-hydroxybutanoate. Pyruvate + 2-Oxobutanoate <=> (S)-2-Aceto-2-hydroxybutanoate + CO2 (R08648, EC 2.2.1.6). Catalysed by acetolactate synthase I/III small subunit: ilvN.
7) (S)-2-Aceto-2-hydroxybutanoate <=> (R)-3-Hydroxy-3-methyl-2-oxopentanoate (R05069, EC 1.1.1.86). Catalysed by ketol-acid reductoisomerase: ilvC.
8) (R)-3-Hydroxy-3-methyl-2-oxopentanoate <=> (R)-2,3-Dihydroxy-3-methylpentanoate. (R)-2,3-Dihydroxy-3-methylpentanoate + NADP+ <=> (R)-3-Hydroxy-3-methyl-2-oxopentanoate + NADPH + H+ (R05068, EC 1.1.1.86). Catalysed by ketol-acid reductoisomerase: ilvC.
9) (R)-2,3-Dihydroxy-3-methylpentanoate <=> (S)-3-Methyl-2-oxopentanoic acid. (R)-2,3-Dihydroxy-3-methylpentanoate <=> (S)-3-Methyl-2-oxopentanoic acid + H2O (R05070, EC 4.2.1.9). Catalysed by dihydroxy-acid dehydratase: ilvD.
10) (S)-3-Methyl-2-oxopentanoic acid <=> L-Isoleucine. L-Isoleucine + 2-Oxoglutarate <=> (S)-3-Methyl-2-oxopentanoic acid + L-Glutamate (R02199, EC 2.6.1.42). Catalysed by branched-chain amino acid aminotransferase: IV89_003186.

[Shikimate pathway, phosphoenolpyruvate + erythrose-4P => chorismate (module M00022, complete in this genome)]
1) Phosphoenolpyruvate + D-Erythrose 4-phosphate <=> 2-Dehydro-3-deoxy-D-arabino-heptonate 7-phosphate. Phosphoenolpyruvate + D-Erythrose 4-phosphate + H2O <=> 2-Dehydro-3-deoxy-D-arabino-heptonate 7-phosphate + Orthophosphate (R01826, EC 2.5.1.54). Catalysed by 3-deoxy-7-phosphoheptulonate synthase: IV89_001714.
2) 2-Dehydro-3-deoxy-D-arabino-heptonate 7-phosphate <=> 3-Dehydroquinate. 2-Dehydro-3-deoxy-D-arabino-heptonate 7-phosphate <=> 3-Dehydroquinate + Orthophosphate (R03083, EC 4.2.3.4). Catalysed by 3-dehydroquinate synthase: IV89_001857.
3) 3-Dehydroquinate <=> 3-Dehydroshikimate. 3-Dehydroquinate <=> 3-Dehydroshikimate + H2O (R03084, EC 4.2.1.10). Catalysed by 3-dehydroquinate dehydratase II: aroQ (IV89_000140), aroQ (IV89_001728).
4) 3-Dehydroshikimate <=> Shikimate. Shikimate + NADP+ <=> 3-Dehydroshikimate + NADPH + H+ (R02413, EC 1.1.1.25). Catalysed by shikimate dehydrogenase: IV89_000360.
5) Shikimate <=> Shikimate 3-phosphate. ATP + Shikimate <=> ADP + Shikimate 3-phosphate (R02412, EC 2.7.1.71). Catalysed by shikimate kinase: IV89_001858.
6) Shikimate 3-phosphate <=> 5-O-(1-Carboxyvinyl)-3-phosphoshikimate. Phosphoenolpyruvate + Shikimate 3-phosphate <=> Orthophosphate + 5-O-(1-Carboxyvinyl)-3-phosphoshikimate (R03460, EC 2.5.1.19). Catalysed by 3-phosphoshikimate 1-carboxyvinyltransferase: aroA (IV89_001129).
7) 5-O-(1-Carboxyvinyl)-3-phosphoshikimate <=> Chorismate. 5-O-(1-Carboxyvinyl)-3-phosphoshikimate <=> Chorismate + Orthophosphate (R01714, EC 4.2.3.5). Catalysed by chorismate synthase: aroC (IV89_003189).

[Tryptophan biosynthesis, chorismate => tryptophan (module M00023, complete in this genome)]
1) Chorismate <=> Anthranilate. Chorismate + Ammonia <=> Anthranilate + Pyruvate + H2O (R00985, EC 4.1.3.27). Catalysed by anthranilate synthase component I: IV89_001568; anthranilate synthase component II: IV89_001565. Alternatively: Chorismate + L-Glutamine <=> Anthranilate + Pyruvate + L-Glutamate (R00986, EC 4.1.3.27). Catalysed by anthranilate synthase component I: IV89_001568; anthranilate synthase component II: IV89_001565.
2) Anthranilate <=> N-(5-Phospho-D-ribosyl)anthranilate. N-(5-Phospho-D-ribosyl)anthranilate + Diphosphate <=> Anthranilate + 5-Phospho-alpha-D-ribose 1-diphosphate (R01073, EC 2.4.2.18). Catalysed by anthranilate phosphoribosyltransferase: trpD (IV89_001564).
3) N-(5-Phospho-D-ribosyl)anthranilate <=> 1-(2-Carboxyphenylamino)-1-deoxy-D-ribulose 5-phosphate (R03509, EC 5.3.1.24). Catalysed by phosphoribosylanthranilate isomerase: IV89_001135.
4) 1-(2-Carboxyphenylamino)-1-deoxy-D-ribulose 5-phosphate <=> Indoleglycerol phosphate. 1-(2-Carboxyphenylamino)-1-deoxy-D-ribulose 5-phosphate <=> Indoleglycerol phosphate + CO2 + H2O (R03508, EC 4.1.1.48). Catalysed by indole-3-glycerol phosphate synthase: trpC (IV89_001562).
5) Indoleglycerol phosphate <=> L-Tryptophan. L-Serine + Indoleglycerol phosphate <=> L-Tryptophan + D-Glyceraldehyde 3-phosphate + H2O (R02722, EC 4.2.1.20). Catalysed by tryptophan synthase alpha chain: IV89_002840; tryptophan synthase beta chain: trpB (IV89_002848).

[C5 isoprenoid biosynthesis, non-mevalonate pathway (module M00096, complete in this genome)]
1) D-Glyceraldehyde 3-phosphate + Pyruvate <=> 1-Deoxy-D-xylulose 5-phosphate. Reaction R05636.
2) 1-Deoxy-D-xylulose 5-phosphate <=> 2-C-Methyl-D-erythritol 4-phosphate. Reaction R05688.
3) 2-C-Methyl-D-erythritol 4-phosphate <=> 4-(Cytidine 5'-diphospho)-2-C-methyl-D-erythritol. Reaction R05633.
4) 4-(Cytidine 5'-diphospho)-2-C-methyl-D-erythritol <=> 2-Phospho-4-(cytidine 5'-diphospho)-2-C-methyl-D-erythritol. Reaction R05634.
5) 2-Phospho-4-(cytidine 5'-diphospho)-2-C-methyl-D-erythritol <=> 2-C-Methyl-D-erythritol 2,4-cyclodiphosphate. Reaction R05637.
6) 2-C-Methyl-D-erythritol 2,4-cyclodiphosphate <=> 1-Hydroxy-2-methyl-2-butenyl 4-diphosphate. 2-C-Methyl-D-erythritol 2,4-cyclodiphosphate + 2 Reduced ferredoxin <=> 1-Hydroxy-2-methyl-2-butenyl 4-diphosphate + H2O + 2 Oxidized ferredoxin (R08689, EC 1.17.7.1). Catalysed by (E)-4-hydroxy-3-methylbut-2-enyl-diphosphate synthase: ispG (IV89_001929). Alternatively: 1-Hydroxy-2-methyl-2-butenyl 4-diphosphate + H2O + Oxidized flavodoxin <=> 2-C-Methyl-D-erythritol 2,4-cyclodiphosphate + Reduced flavodoxin (R10859, EC 1.17.7.3). Catalysed by (E)-4-hydroxy-3-methylbut-2-enyl-diphosphate synthase: ispG.
7) 1-Hydroxy-2-methyl-2-butenyl 4-diphosphate <=> Isopentenyl diphosphate. 1-Hydroxy-2-methyl-2-butenyl 4-diphosphate + 2 Reduced ferredoxin + 2 H+ <=> Isopentenyl diphosphate + 2 Oxidized ferredoxin + H2O (R05884, EC 1.17.7.4). Catalysed by 4-hydroxy-3-methylbut-2-en-1-yl diphosphate reductase: ispH (IV89_000823).
8) Isopentenyl diphosphate <=> Dimethylallyl diphosphate (R01123, EC 5.3.3.2). Catalysed by isopentenyl-diphosphate Delta-isomerase: idi (IV89_000294).

[dTDP-L-Rha biosynthesis, Glc-1P => dTDP-L-Rha (module M00793, complete in this genome)]
1) D-Glucose 1-phosphate <=> dTDP-glucose. dTTP + D-Glucose 1-phosphate <=> Diphosphate + dTDP-glucose (R02328, EC 2.7.7.24). Catalysed by glucose-1-phosphate thymidylyltransferase: rfbA (IV89_003716).
2) dTDP-glucose <=> dTDP-4-oxo-6-deoxy-D-glucose. dTDP-glucose <=> dTDP-4-oxo-6-deoxy-D-glucose + H2O (R06513, EC 4.2.1.46). Catalysed by dTDP-glucose 4,6-dehydratase: rfbB (IV89_003718).
3) dTDP-4-oxo-6-deoxy-D-glucose <=> dTDP-4-dehydro-beta-L-rhamnose (R06514, EC 5.1.3.13). Catalysed by dTDP-4-dehydrorhamnose 3,5-epimerase: rfbC (IV89_003719).
4) dTDP-4-dehydro-beta-L-rhamnose <=> dTDP-L-rhamnose. dTDP-L-rhamnose + NADP+ <=> dTDP-4-dehydro-beta-L-rhamnose + NADPH + H+ (R02777, EC 1.1.1.133). Catalysed by dTDP-4-dehydrorhamnose reductase: rfbD (IV89_003717).

[Leucine biosynthesis, 2-oxoisovalerate => 2-oxoisocaproate (module M00432, complete in this genome)]
1) 3-Methyl-2-oxobutanoic acid + Acetyl-CoA <=> alpha-Isopropylmalate. Reaction R01213.
2) alpha-Isopropylmalate <=> (2R,3S)-3-Isopropylmalate. alpha-Isopropylmalate <=> 2-Isopropylmaleate + H2O (R03968, EC 4.2.1.33). Catalysed by 3-isopropylmalate/(R)-2-methylmalate dehydratase large subunit: leuC (IV89_000109), leuC (IV89_003133); 3-isopropylmalate/(R)-2-methylmalate dehydratase small subunit: leuD (IV89_000110), leuD (IV89_003134). Then: (2R,3S)-3-Isopropylmalate <=> 2-Isopropylmaleate + H2O (R04001, EC 4.2.1.33). Catalysed by 3-isopropylmalate/(R)-2-methylmalate dehydratase large subunit: leuC; 3-isopropylmalate/(R)-2-methylmalate dehydratase small subunit: leuD.
3) (2R,3S)-3-Isopropylmalate => 4-Methyl-2-oxopentanoate. (2R,3S)-3-Isopropylmalate + NAD+ <=> (2S)-2-Isopropyl-3-oxosuccinate + NADH + H+ (R04426, EC 1.1.1.85). Catalysed by 3-isopropylmalate dehydrogenase: leuB (IV89_003137). Then: 4-Methyl-2-oxopentanoate + CO2 <=> (2S)-2-Isopropyl-3-oxosuccinate (R01652). Non-enzymatic.

[Histidine biosynthesis, PRPP => histidine (module M00026, partly present)]
1) 5-Phospho-alpha-D-ribose 1-diphosphate <=> 1-(5-Phospho-D-ribosyl)-ATP. Reaction R01071.
2) 1-(5-Phospho-D-ribosyl)-ATP <=> Phosphoribosyl-AMP. Reaction R04035.
3) Phosphoribosyl-AMP <=> 5-(5-Phospho-D-ribosylaminoformimino)-1-(5-phosphoribosyl)-imidazole-4-carboxamide. Phosphoribosyl-AMP + H2O <=> 5-(5-Phospho-D-ribosylaminoformimino)-1-(5-phosphoribosyl)-imidazole-4-carboxamide (R04037, EC 3.5.4.19). Catalysed by phosphoribosyl-AMP cyclohydrolase: hisI (IV89_001830).
4) 5-(5-Phospho-D-ribosylaminoformimino)-1-(5-phosphoribosyl)-imidazole-4-carboxamide <=> N-(5'-Phospho-D-1'-ribulosylformimino)-5-amino-1-(5''-phospho-D-ribosyl)-4-imidazolecarboxamide (R04640, EC 5.3.1.16). Catalysed by phosphoribosylformimino-5-aminoimidazole carboxamide ribotide isomerase: hisA (IV89_001324).
5) N-(5'-Phospho-D-1'-ribulosylformimino)-5-amino-1-(5''-phospho-D-ribosyl)-4-imidazolecarboxamide <=> D-erythro-1-(Imidazol-4-yl)glycerol 3-phosphate. N-(5'-Phospho-D-1'-ribulosylformimino)-5-amino-1-(5''-phospho-D-ribosyl)-4-imidazolecarboxamide + L-Glutamine <=> D-erythro-1-(Imidazol-4-yl)glycerol 3-phosphate + 1-(5'-Phosphoribosyl)-5-amino-4-imidazolecarboxamide + L-Glutamate (R04558, EC 4.3.2.10). Catalysed by imidazole glycerol-phosphate synthase subunit HisF: hisF (IV89_001323); imidazole glycerol-phosphate synthase subunit HisH: hisH (IV89_001327).
6) D-erythro-1-(Imidazol-4-yl)glycerol 3-phosphate <=> 3-(Imidazol-4-yl)-2-oxopropyl phosphate. D-erythro-1-(Imidazol-4-yl)glycerol 3-phosphate <=> 3-(Imidazol-4-yl)-2-oxopropyl phosphate + H2O (R03457, EC 4.2.1.19). Catalysed by imidazoleglycerol-phosphate dehydratase: hisB (IV89_001328).
7) 3-(Imidazol-4-yl)-2-oxopropyl phosphate <=> L-Histidinol phosphate. L-Histidinol phosphate + 2-Oxoglutarate <=> 3-(Imidazol-4-yl)-2-oxopropyl phosphate + L-Glutamate (R03243, EC 2.6.1.9). Catalysed by histidinol-phosphate aminotransferase: IV89_001009, IV89_001172.
8) L-Histidinol phosphate <=> L-Histidinol. Reaction R03013.
9) L-Histidinol <=> L-Histidinal. L-Histidinol + NAD+ <=> L-Histidinal + NADH + H+ (R03012, EC 1.1.1.23). Catalysed by histidinol dehydrogenase: hisD (IV89_002652).
10) L-Histidinal <=> L-Histidine. L-Histidinal + H2O + NAD+ <=> L-Histidine + NADH + H+ (R01163, EC 1.1.1.23). Catalysed by histidinol dehydrogenase: hisD.

[Heme biosynthesis, plants and bacteria, glutamate => heme (module M00121, partly present)]
1) L-Glutamate <=> L-Glutamyl-tRNA(Glu). tRNA(Glu) + L-Glutamate + ATP <=> L-Glutamyl-tRNA(Glu) + Diphosphate + AMP (R05578, EC 6.1.1.17). Catalysed by glutamyl-tRNA synthetase: IV89_001557, IV89_002961.
2) L-Glutamyl-tRNA(Glu) <=> (S)-4-Amino-5-oxopentanoate. Reaction R04109.
3) (S)-4-Amino-5-oxopentanoate <=> 5-Aminolevulinate. Reaction R02272.
4) 5-Aminolevulinate <=> Porphobilinogen. 2 5-Aminolevulinate <=> Porphobilinogen + 2 H2O (R00036, EC 4.2.1.24). Catalysed by porphobilinogen synthase: hemB (IV89_001786).
5) Porphobilinogen <=> Hydroxymethylbilane. 4 Porphobilinogen + H2O <=> Hydroxymethylbilane + 4 Ammonia (R00084, EC 2.5.1.61). Catalysed by hydroxymethylbilane synthase: hemC (IV89_000781).
6) Hydroxymethylbilane <=> Uroporphyrinogen III. Hydroxymethylbilane <=> Uroporphyrinogen III + H2O (R03165, EC 4.2.1.75). Catalysed by uroporphyrinogen-III synthase: IV89_000400.
7) Uroporphyrinogen III <=> Coproporphyrinogen III. Uroporphyrinogen III <=> Coproporphyrinogen III + 4 CO2 (R03197, EC 4.1.1.37). Catalysed by uroporphyrinogen decarboxylase: IV89_000782.
8) Coproporphyrinogen III <=> Protoporphyrinogen IX. Coproporphyrinogen III + Oxygen <=> Protoporphyrinogen IX + 2 CO2 + 2 H2O (R03220, EC 1.3.3.3). Catalysed by coproporphyrinogen III oxidase: hemF (IV89_000779).
9) Protoporphyrinogen IX => Protoporphyrin. Protoporphyrinogen IX + 3 Acceptor <=> Protoporphyrin + 3 Reduced acceptor (R12605, EC 1.3.99.-). Catalysed by protoporphyrinogen IX oxidase: IV89_000358.
10) Protoporphyrin <=> Heme. Protoporphyrin + Fe2+ <=> Heme + 2 H+ (R00310, EC 4.98.1.1). Catalysed by protoporphyrin/coproporphyrin ferrochelatase: IV89_000323.

[Siroheme biosynthesis, glutamyl-tRNA => siroheme (module M00846, partly present)]
1) L-Glutamyl-tRNA(Glu) <=> (S)-4-Amino-5-oxopentanoate. Reaction R04109.
2) (S)-4-Amino-5-oxopentanoate <=> 5-Aminolevulinate. Reaction R02272.
3) 5-Aminolevulinate <=> Porphobilinogen. Reaction R00036 (hemB), as in step 4 of module M00121.
4) Porphobilinogen <=> Hydroxymethylbilane. Reaction R00084 (hemC), as in step 5 of module M00121.
5) Hydroxymethylbilane <=> Uroporphyrinogen III. Reaction R03165 (IV89_000400), as in step 6 of module M00121.
6) Uroporphyrinogen III <=> Precorrin 2. 2 S-Adenosyl-L-methionine + Uroporphyrinogen III <=> 2 S-Adenosyl-L-homocysteine + Precorrin 2 (R03194, EC 2.1.1.107). Catalysed by uroporphyrin-III C-methyltransferase / precorrin-2 dehydrogenase / sirohydrochlorin ferrochelatase: cobA (IV89_002053), cobA (IV89_003149); uroporphyrin-III C-methyltransferase: cobA (IV89_000737).
7) Precorrin 2 <=> Sirohydrochlorin. Precorrin 2 + NAD+ <=> Sirohydrochlorin + NADH + H+ (R03947, EC 1.3.1.76). Catalysed by uroporphyrin-III C-methyltransferase / precorrin-2 dehydrogenase / sirohydrochlorin ferrochelatase: cobA.
8) Sirohydrochlorin <=> Siroheme. Siroheme + 2 H+ <=> Fe2+ + Sirohydrochlorin (R02864, EC 4.99.1.4). Catalysed by uroporphyrin-III C-methyltransferase / precorrin-2 dehydrogenase / sirohydrochlorin ferrochelatase: cobA.

[Glyoxylate cycle (module M00012, partly present)]
1) Acetyl-CoA + Oxaloacetate <=> Citrate. Citrate + CoA <=> Acetyl-CoA + H2O + Oxaloacetate (R00351, EC 2.3.3.1). Catalysed by citrate synthase: gltA (IV89_001556).
2) Citrate <=> cis-Aconitate. Citrate <=> cis-Aconitate + H2O (R01325, EC 4.2.1.3). Catalysed by aconitate hydratase A / 2-methylisocitrate dehydratase: acnA (IV89_001343).
3) cis-Aconitate <=> Isocitrate. Isocitrate <=> cis-Aconitate + H2O (R01900, EC 4.2.1.3). Catalysed by aconitate hydratase A / 2-methylisocitrate dehydratase: acnA.
4) Isocitrate <=> Glyoxylate. Reaction R00479.
5) Acetyl-CoA + Glyoxylate <=> (S)-Malate. (S)-Malate + CoA <=> Acetyl-CoA + H2O + Glyoxylate (R00472, EC 2.3.3.9). Catalysed by malate synthase: IV89_001448.
6) (S)-Malate <=> Oxaloacetate. (S)-Malate + NAD+ <=> Oxaloacetate + NADH + H+ (R00342, EC 1.1.1.37). Catalysed by malate dehydrogenase: mdh (IV89_002881).

[Ornithine-ammonia cycle (module M00978, partly present)]
1) Ammonia <=> L-Glutamine. ATP + L-Glutamate + Ammonia <=> ADP + Orthophosphate + L-Glutamine (R00253, EC 6.3.1.2). Catalysed by glutamine synthetase: IV89_000940, glnA (IV89_002200), IV89_002317, IV89_002319.
2) L-Glutamine <=> Carbamoyl phosphate. 2 ATP + L-Glutamine + HCO3- + H2O <=> 2 ADP + Orthophosphate + L-Glutamate + Carbamoyl phosphate (R00575, EC 6.3.5.5). Catalysed by carbamoyl-phosphate synthase large subunit: carB (IV89_001064); carbamoyl-phosphate synthase small subunit: carA (IV89_001390).
3) Carbamoyl phosphate <=> L-Citrulline. Carbamoyl phosphate + L-Ornithine <=> Orthophosphate + L-Citrulline (R01398, EC 2.1.3.3). Catalysed by ornithine carbamoyltransferase: argF (IV89_002769).
4) L-Citrulline <=> N-(L-Arginino)succinate. ATP + L-Citrulline + L-Aspartate <=> AMP + Diphosphate + N-(L-Arginino)succinate (R01954, EC 6.3.4.5). Catalysed by argininosuccinate synthase: IV89_000339.
5) N-(L-Arginino)succinate <=> L-Arginine. N-(L-Arginino)succinate <=> Fumarate + L-Arginine (R01086, EC 4.3.2.1). Catalysed by argininosuccinate lyase: argH (IV89_002905).
6) L-Arginine <=> CO2 + Ammonia. Reaction R13308.

[Phenylalanine biosynthesis, chorismate => phenylpyruvate => phenylalanine (module M00024, partly present)]
1) Chorismate <=> Prephenate (R01715, EC 5.4.99.5). Catalysed by chorismate mutase: IV89_000798.
2) Prephenate <=> Phenylpyruvate. Prephenate <=> Phenylpyruvate + H2O + CO2 (R01373, EC 4.2.1.51). Catalysed by prephenate dehydratase: IV89_000768.
3) Phenylpyruvate <=> L-Phenylalanine. L-Phenylalanine + 2-Oxoglutarate <=> Phenylpyruvate + L-Glutamate (R00694, EC 2.6.1.1, 2.6.1.9). Catalysed by aspartate aminotransferase: IV89_002350; aspartate aminotransferase: IV89_002497, IV89_003108; histidinol-phosphate aminotransferase: IV89_001009, IV89_001172.

[Further reactions]
Glycolate + Oxygen <=> Glyoxylate + Hydrogen peroxide (R00475, EC 1.1.3.15). Catalysed by glycolate dehydrogenase FAD-linked subunit: IV89_003126; glycolate dehydrogenase iron-sulfur subunit: glcF (IV89_003123).
Hydrogen peroxide <=> Oxygen. 2 Hydrogen peroxide <=> Oxygen + 2 H2O (R00009, EC 1.11.1.6). Catalysed by catalase: IV89_002278.
Glyoxylate + L-Glutamate <=> 2-Oxoglutarate + Glycine. Glycine + 2-Oxoglutarate <=> Glyoxylate + L-Glutamate (R00372, EC 2.6.1.44). Catalysed by alanine-glyoxylate transaminase / serine-glyoxylate transaminase / serine-pyruvate transaminase: IV89_001170.
L-Serine + Glyoxylate <=> Hydroxypyruvate + Glycine (R00588, EC 2.6.1.45). Catalysed by alanine-glyoxylate transaminase / serine-glyoxylate transaminase / serine-pyruvate transaminase: IV89_001170.
Glycine <=> Ammonia. Glycine + Tetrahydrofolate + NAD+ <=> 5,10-Methylenetetrahydrofolate + Ammonia + CO2 + NADH + H+ (R01221, EC 1.4.1.27). Catalysed by glycine cleavage system P protein (glycine dehydrogenase): gcvP (IV89_002956); dihydrolipoyl dehydrogenase: lpdA (IV89_002088), lpdA (IV89_002896); glycine cleavage system T protein (aminomethyltransferase): gcvT (IV89_002958); glycine cleavage system H protein: gcvH (IV89_002957).
GTP <=> 2,5-Diamino-6-(5-phospho-D-ribosylamino)pyrimidin-4(3H)-one. GTP + 4 H2O <=> Formate + 2,5-Diamino-6-(5-phospho-D-ribosylamino)pyrimidin-4(3H)-one + 2 Orthophosphate (R00425, EC 3.5.4.25). Catalysed by GTP cyclohydrolase II: ribA (IV89_000597); 3,4-dihydroxy 2-butanone 4-phosphate synthase / GTP cyclohydrolase II: ribB (IV89_001288).
2,5-Diamino-6-(5-phospho-D-ribosylamino)pyrimidin-4(3H)-one <=> 5-Amino-6-(5'-phosphoribosylamino)uracil. 2,5-Diamino-6-(5-phospho-D-ribosylamino)pyrimidin-4(3H)-one + H2O <=> 5-Amino-6-(5'-phosphoribosylamino)uracil + Ammonia (R03459, EC 3.5.4.26). Catalysed by diaminohydroxyphosphoribosylaminopyrimidine deaminase / 5-amino-6-(5-phosphoribosylamino)uracil reductase: ribD (IV89_001282).
5-Amino-6-(5'-phosphoribosylamino)uracil <=> 5-Amino-6-(5'-phospho-D-ribitylamino)uracil. 5-Amino-6-(5'-phospho-D-ribitylamino)uracil + NADP+ <=> 5-Amino-6-(5'-phosphoribosylamino)uracil + NADPH + H+ (R03458, EC 1.1.1.193). Catalysed by diaminohydroxyphosphoribosylaminopyrimidine deaminase / 5-amino-6-(5-phosphoribosylamino)uracil reductase: ribD.
D-Ribulose 5-phosphate <=> L-3,4-Dihydroxybutan-2-one 4-phosphate. D-Ribulose 5-phosphate <=> L-3,4-Dihydroxybutan-2-one 4-phosphate + Formate (R07281, EC 4.1.99.12). Catalysed by 3,4-dihydroxy 2-butanone 4-phosphate synthase / GTP cyclohydrolase II: ribB.
Demethylmenaquinol <=> Menaquinol. Demethylmenaquinol + S-Adenosyl-L-methionine <=> Menaquinol + S-Adenosyl-L-homocysteine (R09736, EC 2.1.1.163). Catalysed by demethylmenaquinone methyltransferase / 2-methoxy-6-polyprenyl-1,4-benzoquinol methylase: ubiE (IV89_000722).
2-Polyprenyl-6-hydroxyphenol <=> 2-Polyprenyl-6-methoxyphenol. 2-Polyprenyl-6-hydroxyphenol + S-Adenosyl-L-methionine <=> 2-Polyprenyl-6-methoxyphenol + S-Adenosyl-L-homocysteine (R08769, EC 2.1.1.222). Catalysed by 2-polyprenyl-6-hydroxyphenyl methylase / 3-demethylubiquinone-9 3-methyltransferase: ubiG (IV89_000317).
2-Polyprenyl-6-methoxyphenol <=> 2-Methoxy-6-all-trans-polyprenyl-1,4-benzoquinol. 2-Polyprenyl-6-methoxyphenol + Oxygen <=> 2-Methoxy-6-all-trans-polyprenyl-1,4-benzoquinol + H2O (R12658, EC 1.14.13.-). Catalysed by 2-octaprenyl-6-methoxyphenol hydroxylase: IV89_001386.
2-Methoxy-6-all-trans-polyprenyl-1,4-benzoquinol <=> 5-Methoxy-2-methyl-3-(all-trans-polyprenyl)benzene-1,4-diol. S-Adenosyl-L-methionine + 2-Methoxy-6-all-trans-polyprenyl-1,4-benzoquinol <=> S-Adenosyl-L-homocysteine + 5-Methoxy-2-methyl-3-(all-trans-polyprenyl)benzene-1,4-diol (R09737, EC 2.1.1.201). Catalysed by demethylmenaquinone methyltransferase / 2-methoxy-6-polyprenyl-1,4-benzoquinol methylase: ubiE.
3-Demethylubiquinol <=> Ubiquinol. S-Adenosyl-L-methionine + 3-Demethylubiquinol <=> S-Adenosyl-L-homocysteine + Ubiquinol (R12657, EC 2.1.1.64). Catalysed by 2-polyprenyl-6-hydroxyphenyl methylase / 3-demethylubiquinone-9 3-methyltransferase: ubiG.
D-Fructose 6-phosphate <=> D-Mannose 6-phosphate. D-Mannose 6-phosphate <=> D-Fructose 6-phosphate (R00772, EC 5.3.1.8). Catalysed by mannose-1-phosphate guanylyltransferase / mannose-6-phosphate isomerase: IV89_000752.
D-Mannose 6-phosphate <=> D-Mannose 1-phosphate (R01818, EC 5.4.2.8). Catalysed by phosphomannomutase / phosphoglucomutase: IV89_000755.
D-Mannose 1-phosphate <=> GDP-mannose. GTP + D-Mannose 1-phosphate <=> Diphosphate + GDP-mannose (R00885, EC 2.7.7.13). Catalysed by mannose-1-phosphate guanylyltransferase / mannose-6-phosphate isomerase: IV89_000752.
Glycine <=> 5-Aminolevulinate. Succinyl-CoA + Glycine <=> 5-Aminolevulinate + CoA + CO2 (R00830, EC 2.3.1.37). Catalysed by 5-aminolevulinate synthase: hemA (IV89_001931).
Indoleglycerol phosphate <=> Indole. Indoleglycerol phosphate <=> Indole + D-Glyceraldehyde 3-phosphate (R02340, EC 4.2.1.20). Catalysed by tryptophan synthase alpha chain: IV89_002840; tryptophan synthase beta chain: trpB.
LL-2,6-Diaminoheptanedioate <=> meso-2,6-Diaminoheptanedioate (R02735, EC 5.1.1.7). Catalysed by diaminopimelate epimerase: IV89_003172.
O-Phospho-L-serine <=> N-[(2S)-2-Amino-2-carboxyethyl]-L-glutamate. O-Phospho-L-serine + L-Glutamate <=> N-[(2S)-2-Amino-2-carboxyethyl]-L-glutamate + Orthophosphate (R11705, EC 2.5.1.140). Catalysed by N-(2-amino-2-carboxyethyl)-L-glutamate synthase: sbnA (IV89_003664).
L-Serine <=> O-Acetyl-L-serine. L-Serine + Acetyl-CoA <=> O-Acetyl-L-serine + CoA (R00586, EC 2.3.1.30). Catalysed by serine O-acetyltransferase: cysE (IV89_002104).
3-Methyl-2-oxobutanoic acid <=> 2-Dehydropantoate. 5,10-Methylenetetrahydrofolate + 3-Methyl-2-oxobutanoic acid + H2O <=> Tetrahydrofolate + 2-Dehydropantoate (R01226, EC 2.1.2.11). Catalysed by 3-methyl-2-oxobutanoate hydroxymethyltransferase: panB (IV89_002280).
L-Arogenate <=> L-Tyrosine. L-Arogenate + NAD+ <=> L-Tyrosine + CO2 + NADH + H+ (R00732, EC 1.3.1.43). Catalysed by cyclohexadieny/prephenate dehydrogenase: IV89_001010.
L-Arogenate <=> L-Phenylalanine. L-Arogenate <=> L-Phenylalanine + H2O + CO2 (R00691, EC 4.2.1.51). Catalysed by prephenate dehydratase: IV89_000768.
3-Dehydroshikimate <=> 3,4-Dihydroxybenzoate. 3-Dehydroshikimate <=> 3,4-Dihydroxybenzoate + H2O (R01627, EC 4.2.1.118). Catalysed by 3-dehydroshikimate dehydratase: IV89_000147.
L-Glutamate + L-Cysteine => gamma-L-Glutamyl-L-cysteine. ATP + L-Glutamate + L-Cysteine <=> ADP + Orthophosphate + gamma-L-Glutamyl-L-cysteine (R00894, EC 6.3.2.2). Catalysed by glutamate---cysteine ligase: IV89_000965.
trans,trans-Farnesyl diphosphate <=> di-trans,poly-cis-Undecaprenyl diphosphate. trans,trans-Farnesyl diphosphate + 8 Isopentenyl diphosphate <=> di-trans,poly-cis-Undecaprenyl diphosphate + 8 Diphosphate (R06447, EC 2.5.1.31). Catalysed by undecaprenyl diphosphate synthase: uppS (IV89_001846).
Acyl-carrier protein + Malonyl-CoA <=> Malonyl-[acyl-carrier protein]. Malonyl-CoA + Acyl-carrier protein <=> CoA + Malonyl-[acyl-carrier protein] (R01626, EC 2.3.1.39). Catalysed by [acyl-carrier-protein] S-malonyltransferase: fabD (IV89_002127).
